# Cardiolipin Biosynthesis CL(12:0/16:1(11Z)/22:1(9Z)/22:1(11Z)) (PW007401)

Organism: Saccharomyces cerevisiae S288C
Source: YMDB

## Proteins
Probable 1-acyl-sn-glycerol-3-phosphate acyltransferase (SLC1, YDL052C, P33333); Glycerol-3-phosphate O-acyltransferase 1 (GPT1, YBL011W, P32784); Glycerol-3-phosphate O-acyltransferase 2 (GPT2, YKR067W, P36148); Lysophospholipid acyltransferase (ALE1, YOR175C, Q08548); CDP-diacylglycerol--glycerol-3-phosphate 3-phosphatidyltransferase (PGS1, YCL004W, P25578); Phosphatidate cytidylyltransferase (CDS1, YBR029C, P38221); Cardiolipin synthase (CRD1, YDL142C, Q07560); Lipase 5 (TGL5, YOR081C, Q12043); Lipase 4 (TGL4, YKR089C, P36165); Phosphatidylglycerophosphatase GEP4, mitochondrial (GEP4, YHR100C, P38812); Taz1p (N1NWI7); Cld1p (N1P9W4); Mitochondrial distribution and morphology protein 35 (MDM35, YKL053C-A, O60200); Mitochondrial distribution and morphology protein 10 (MDM10, YAL010C, P18409); Maintenance of mitochondrial morphology protein 1 (MMM1, YLL006W, P41800); Mitochondrial distribution and morphology protein 34 (MDM34, YGL219C, P53083); Phosphatidate cytidylyltransferase, mitochondrial (TAM41, YGR046W, P53230); Protein UPS1, mitochondrial (UPS1, YLR193C, Q05776); Lysophosphatidic acid:oleoyl-CoA acyltransferase 1 (LOA1, YPR139C, Q06508); Mitochondrial distribution and morphology protein 12 (MDM12, YOL009C, Q92328)

## Metabolites
Coenzyme A; Glycerol 3-phosphate; Pyrophosphate; LPA(16:0/0:0); Cytidine triphosphate; Palmityl-CoA; Dihydroxyacetone phosphate; Cytidine monophosphate; NADPH; NADP; hexadec-2-enoyl-CoA; palmitoyl-CoA; hydron; water; phosphate; PA(16:0/16:1(9Z)); CL(12:0/16:1(11Z)/22:1(9Z)/22:1(11Z)); 1-MLCL(0:0/16:0/16:0/16:0); 2-MLCL(16:0/16:0/16:0/0:0); CDP-DG(12:0/16:1(11Z)); CDP-DG(16:0/16:0); PA(12:0/16:1(11Z)); PGP(16:0/16:0); PG(16:0/16:0); Glycerone phosphate

## Reactions of these enzymes among the pathway's metabolites
1. CDP-DG(16:0/16:0) + Glycerol 3-phosphate => PGP(16:0/16:0) + hydron + Cytidine monophosphate; enzyme: CDP-diacylglycerol--glycerol-3-phosphate 3-phosphatidyltransferase (PGS1)
2. PGP(16:0/16:0) + water => phosphate + PG(16:0/16:0); enzyme: Phosphatidylglycerophosphatase GEP4, mitochondrial (GEP4)
3. PG(16:0/16:0) + CDP-DG(16:0/16:0) => Cytidine monophosphate + Hydrogen Ion + CL(12:0/16:1(11Z)/22:1(9Z)/22:1(11Z)); enzyme: Cardiolipin synthase (CRD1)
4. CL(12:0/16:1(11Z)/22:1(9Z)/22:1(11Z)) => 1-MLCL(0:0/16:0/16:0/16:0); enzyme: Cld1p (N1P9W4)
5. PA(12:0/16:1(11Z)) + Hydrogen Ion + Cytidine triphosphate => Pyrophosphate + CDP-DG(12:0/16:1(11Z)); enzyme: Phosphatidate cytidylyltransferase (CDS1), Phosphatidate cytidylyltransferase, mitochondrial (TAM41)
6. CDP-DG(12:0/16:1(11Z)) + Glycerol 3-phosphate => PGP(16:0/16:0) + Hydrogen Ion + Cytidine monophosphate; enzyme: CDP-diacylglycerol--glycerol-3-phosphate 3-phosphatidyltransferase (PGS1)
7. 2-MLCL(16:0/16:0/16:0/0:0) => CL(12:0/16:1(11Z)/22:1(9Z)/22:1(11Z)); enzyme: Taz1p (N1NWI7)